One subsystem of Lreu_ra_me (Lactobacillus_reuteri_MM41A_GEM), a genome-scale metabolic model of Limosilactobacillus reuteri: 5 reactions and 5 genes.

1. phosphoglucosamine mutase
   D-Glucosamine phosphate <-> alpha-D-glucosamine 1-phosphate  (unknownCompartment1)
   Genes: MBLCLPDI_00450

2. glucosamine-1-phosphate N-acetyltransferase;glucosamine-1-phosphate acetyltransferase
   acetyl-CoA + alpha-D-glucosamine 1-phosphate -> CoA + N-acetyl-alpha-D-glucosamine 1-phosphate + H+  (unknownCompartment1)
   Genes: MBLCLPDI_00238

3. UDP-N-acetylglucosamine pyrophosphorylase;N-acetylglucosamine-1-phosphate uridylyltransferase;N-acetylglucosamine-1-phosphate uridyltransferase;UDP-N-acetylglucosamine diphosphorylase
   N-acetyl-alpha-D-glucosamine 1-phosphate + H+ + UTP -> diphosphate + UDP-N-acetyl-alpha-D-glucosamine  (unknownCompartment1)
   Genes: MBLCLPDI_00238

4. UDP-N-acetylglucosamine 1-carboxyvinyltransferase;UDP-N-acetylglucosamine enolpyruvyl transferase
   phosphoenolpyruvate + UDP-N-acetyl-alpha-D-glucosamine -> phosphate + UDP-N-acetyl-alpha-D-glucosamine-enolpyruvate  (unknownCompartment1)
   Genes: MBLCLPDI_00250 or MBLCLPDI_00519

5. UDP-N-acetylenolpyruvylglucosamine reductase;UDP-N-acetylenolpyruvoylglucosamine reductase
   NADPH + H+ + UDP-N-acetyl-alpha-D-glucosamine-enolpyruvate -> NADP+ + UDP-N-acetyl-alpha-D-muramate  (unknownCompartment1)
   Genes: MBLCLPDI_00444

Subsystem: anhydromuropeptides recycling I